One subsystem of 1311573.5 (emmamglass/PATHGENN), a genome-scale metabolic model of Helicobacter pylori UM032: 42 reactions and 34 genes.
The model file names no subsystems; reactions are grouped by the subsystem or pathway that their identifiers have in BiGG, VMH, KEGG or MetaCyc, so a group may be only a fragment of its pathway.
Gene identifiers with a prefix, such as hpyr:K747_04730, appear to be sequence matches in KEGG and can belong to other species.

1. OPRT, EC 2.4.2.10
   Orotidylic acid + PPi + H+ ⇌ Orotate + PRPP  (cytosol)
   Genes: hpyr:K747_04730

2. (S)-dihydroorotate:quinone oxidoreductase, EC 1.3.5.2
   Chinone + S-Dihydroorotate ⇌ Quinol + Orotate  (cytosol)
   Genes: hpyr:K747_10885

3. 5'-Nucleotidase (Dcmp), EC 3.1.3.-, 3.1.3.5
   dCMP + H2O → Deoxycytidine + Phosphate  (cytosol)
   Genes: hsd:SD1D_2073 or tnr:Thena_1171 or hpyr:K747_06275

4. Deoxycytidine aminohydrolase, EC 3.5.4.14, 3.5.4.5
   H2O + H+ + Deoxycytidine ⇌ NH3 + Deoxyuridine  (cytosol)
   Genes: dau:Daud_2046

5. deoxyuridine:orthophosphate 2-deoxy-D-ribosyltransferase, EC 2.4.2.1, 2.4.2.23, 2.4.2.3
   Deoxyuridine + Phosphate ⇌ Uracil + deoxyribose-1-phosphate  (cytosol)
   Genes: grl:LPB144_01320 or hpyr:K747_05130

6. ATP:deoxyuridine 5'-phosphotransferase, EC 2.7.1.21
   ATP + Deoxyuridine → ADP + H+ + dUMP  (cytosol)

7. ATP:dUMP phosphotransferase, EC 2.7.4.4, 2.7.4.9
   ATP + H+ + dUMP ⇌ dUDP + ADP  (cytosol)
   Genes: hpyr:K747_03815

8. 2'-Deoxyuridine 5'-diphosphate:oxidized-thioredoxin, EC 1.17.4.1
   UDP + trdrd ⇌ H2O + dUDP + trdox  (cytosol)
   Genes: hpyr:K747_07490 or hhp:HPSH112_05390

9. Dudp Phosphotransferase, EC 2.7.4.6
   ATP + dUDP ⇌ ADP + dUTP  (cytosol)
   Genes: hpy:HP0198

10. Dutp Pyrophosphatase, EC 3.6.1.19, 3.6.1.23
   dUTP + H2O → dUMP + PPi + 2 H+  (cytosol)
   Genes: hpyr:K747_11110 or hhm:BN341_17700

11. 5'-Nucleotidase (Dump), EC 3.1.3.5
   H2O + dUMP → Phosphate + Deoxyuridine  (cytosol)
   Genes: hsd:SD1D_2073 or tnr:Thena_1171 or hpyr:K747_06275

12. 5,10-Methylenetetrahydrofolate,Nadph:Dump C-Methyltransferase, EC 2.1.1.148
   FADH2 + 5-10-Methylenetetrahydrofolate + dUMP ⇌ FAD + Tetrahydrofolate + dTMP  (cytosol)
   Genes: hpyr:K747_03525

13. Thymidylate Kinase, EC 2.7.4.12, 2.7.4.13, 2.7.4.9
   dTMP + ATP + H+ ⇌ dTDP + ADP  (cytosol)
   Genes: hpyr:K747_03815

14. Dtdp Phosphotransferase, EC 2.7.4.6
   ATP + dTDP ⇌ TTP + ADP  (cytosol)
   Genes: hpy:HP0198

15. 5'-nucleotidase (dTMP), EC 3.1.3.35, 3.1.3.5
   H2O + dTMP → Thymidine + Phosphate  (cytosol)
   Genes: hsd:SD1D_2073 or tnr:Thena_1171 or hpyr:K747_06275

16. Dctp Deaminase, EC 3.5.4.13
   dCTP + H2O + H+ ⇌ NH3 + dUTP  (cytosol)
   Genes: hpyk:HPAKL86_05510

17. Thioredoxin Reductase (Nadph), EC 1.6.4.5, 1.8.1.9
   trdox + NADPH + H+ ⇌ trdrd + NADP  (cytosol)
   Genes: tsh:Tsac_0928 or hpyr:K747_12065 or mhad:B586_16720 or hpyr:K747_05220

18. 2'-Deoxycytidine diphosphate:oxidized-thioredoxin 2'-oxidoreductase, EC 1.17.4.1
   CDP + trdrd ⇌ dCDP + H2O + trdox  (cytosol)
   Genes: hpyr:K747_07490 or hhp:HPSH112_05390

19. Dcdp Phosphotransferase, EC 2.7.4.6
   ATP + dCDP ⇌ ADP + dCTP  (cytosol)
   Genes: hpy:HP0198

20. CARBPSYN-RXN, EC 6.3.5.5
   H2O + 2 ATP + L-Glutamine + H2CO3 → Carbamoylphosphate + 2 ADP + Phosphate + L-Glutamate + 2 H+  (cytosol)
   Genes: hpyr:K747_06330 or hpyr:K747_04835 or haxi:HAALTHF_04080n

21. ASPCARBTRANS-RXN, EC 2.1.3.2
   L-Aspartate + Carbamoylphosphate → Phosphate + H+ + N-Carbamoyl-L-aspartate  (cytosol)
   Genes: hpyr:K747_10495

22. Dihydroorotase, EC 3.5.2.3
   N-Carbamoyl-L-aspartate + H+ ⇌ S-Dihydroorotate + H2O  (cytosol)
   Genes: hpyr:K747_06980 or hpyr:K747_10015

23. 5-Methylcytosine aminohydrolase, EC 3.5.4.1
   5-Methylcytosine + H2O + H+ ⇌ Thymine + NH3  (cytosol)
   Genes: loki:Lokiarch_40350

24. Cytosine aminohydrolase, EC 3.5.4.1
   Cytosine + H2O + H+ → NH3 + Uracil  (cytosol)
   Genes: loki:Lokiarch_40350

25. ODCase, EC 4.1.1.23
   H+ + Orotidylic acid → CO2 + UMP  (cytosol)
   Genes: hpyr:K747_08530

26. Ump Kinase, EC 2.7.4.14, 2.7.4.22, 2.7.4.4
   ATP + H+ + UMP ⇌ ADP + UDP  (cytosol)
   Genes: hpf:HPF30_0553

27. Rxnqt-4150, EC 3.1.3.5
   H2O + UMP → Uridine + Phosphate  (cytosol)
   Genes: tnr:Thena_1171 or hpyr:K747_06275

28. Cytidine Deaminase, EC 3.5.4.5
   H2O + H+ + Cytidine ⇌ NH3 + Uridine  (cytosol)
   Genes: dau:Daud_2046

29. 3-Hydroxypropionate:Nadp+ Oxidoreductase, EC 1.1.1.-, 1.1.1.298
   Hydracrylic acid + NADP ⇌ 3-Oxopropanoate + NADPH + H+  (cytosol)
   Genes: hpyr:K747_05560

30. Beta-ureidopropionase, EC 3.5.1.6
   3-Ureidopropanoate + H2O + 2 H+ → CO2 + NH3 + beta-Alanine  (cytosol)
   Genes: hhe:HH_1352

31. 3-Ureidoisobutyrate amidohydrolase, EC 3.5.1.6
   3-Ureidoisobutyrate + H2O + 2 H+ → L-3-Amino-isobutyrate + CO2 + NH3  (cytosol)
   Genes: hhe:HH_1352

32. Cytidine-5'-Monophosphate Phosphohydrolase, EC 3.1.3.5, 3.1.3.91
   H2O + CMP → Cytidine + Phosphate  (cytosol)
   Genes: tnr:Thena_1171 or hpyr:K747_06275

33. ATP:UDP phosphotransferase, EC 2.7.4.6
   ATP + UDP ⇌ ADP + UTP  (cytosol)
   Genes: hpy:HP0198

34. CTP synthase, EC 6.3.4.2
   UTP + H2O + ATP + L-Glutamine → ADP + Phosphate + L-Glutamate + CTP + 2 H+  (cytosol)
   Genes: hhm:BN341_18130 or hpyr:K747_10410

35. CTP aminohydrolase, EC 3.5.4.13
   H2O + CTP + H+ ⇌ NH3 + UTP  (cytosol)
   Genes: hpyk:HPAKL86_05510

36. Utp:Ammonia Ligase (Adp-Forming), EC 6.3.4.2
   ATP + NH3 + UTP → ADP + Phosphate + CTP + 2 H+  (cytosol)
   Genes: hhm:BN341_18130 or hpyr:K747_10410

37. ATP:CDP phosphotransferase, EC 2.7.4.6
   ATP + CDP ⇌ ADP + CTP  (cytosol)
   Genes: hpy:HP0198

38. Atp:2'-Deoxy-5-Hydroxymethylcytidine-5'-Diphosphate Phosphotransferase, EC 2.7.4.6
   2'-Deoxy-5-hydroxymethylcytidine-5'-diphosphate + ATP ⇌ 2'-Deoxy-5-hydroxymethylcytidine-5'-triphosphate + ADP  (cytosol)
   Genes: hpy:HP0198

39. 2',3'-Cyclic UMP 3'-nucleotidohydrolase, EC 3.1.4.16
   2',3'-Cyclic UMP + H2O ⇌ 3'-UMP + H+  (cytosol)
   Genes: hpyr:K747_09195

40. 3'-nucleotidase (3'-UMP), EC 3.1.3.6
   H2O + 3'-UMP → Phosphate + Uridine  (cytosol)
   Genes: hpyr:K747_09195

41. 2',3'-Cyclic CMP 3'-nucleotidohydrolase, EC 3.1.4.16
   2',3'-Cyclic CMP + H2O ⇌ 3'-CMP + H+  (cytosol)
   Genes: hpyr:K747_09195

42. 3'-nucleotidase (3'-cMP), EC 3.1.3.6
   H2O + 3'-CMP → Phosphate + Cytidine  (cytosol)
   Genes: hpyr:K747_09195

Genes: grl:LPB144_01320, hpyr:K747_05130, hpyr:K747_11110, hhm:BN341_17700, hpyr:K747_03815, tsh:Tsac_0928, hpyr:K747_12065, mhad:B586_16720, hpyr:K747_05220, hpyr:K747_04730, hsd:SD1D_2073, tnr:Thena_1171, hpyr:K747_06275, hpyr:K747_06330, hpyr:K747_04835, haxi:HAALTHF_04080n, hpyr:K747_06980, hpyr:K747_10015, hhm:BN341_18130, hpyr:K747_10410, hpf:HPF30_0553, loki:Lokiarch_40350, hpyr:K747_03525, hpyr:K747_07490, hhp:HPSH112_05390, hpyr:K747_08530, hpyr:K747_10885, hpyk:HPAKL86_05510, hpyr:K747_05560, hhe:HH_1352, dau:Daud_2046, hpy:HP0198, hpyr:K747_10495, hpyr:K747_09195

Subsystem: Pyrimidine metabolism